Alanine, aspartate and glutamate metabolism in Latilactobacillus curvatus
Subsystem of Latilactobacillus_curvatus_ELA214388_testmultiplegenomes (TheMEMOLab/SalmonMicrobialGenomeAtlas_SMGA), a genome-scale metabolic model of Latilactobacillus curvatus. It holds 10 reactions and 12 genes.
The model file names no subsystems; reactions are grouped by the subsystem or pathway that their identifiers have in BiGG, VMH, KEGG or MetaCyc, so a group may be only a fragment of its pathway.

1. Carbon dioxide ammonia ligase ADP forming carbamate phosphorylating (R_rxn00113), EC 6.3.4.16, 6.3.4.16-
   2 ATP + H2O + CO2 + Ammonium → 2 ADP + Phosphate + 3 H+ + Carbamoyl phosphate  (cytosol)
   Genes: Latilactobacillus_curvatus_ELA214388__testmultiplegenomes.RAST.CDS.2047

2. L Glutamate ammonia ligase ADP forming (R_rxn00187), EC 6.3.1.2
   ATP + Ammonium + L-Glutamate → ADP + Phosphate + H+ + L-Glutamine  (cytosol)
   Genes: Latilactobacillus_curvatus_ELA214388__testmultiplegenomes.RAST.CDS.279

3. L Glutamine amidohydrolase (R_rxn00189), EC 3.5.1.2, 3.5.1.38, 6.3.5.4
   H2O + L-Glutamine → Ammonium + L-Glutamate  (cytosol)
   Genes: Latilactobacillus_curvatus_ELA214388__testmultiplegenomes.RAST.CDS.704 or Latilactobacillus_curvatus_ELA214388__testmultiplegenomes.RAST.CDS.703

4. L Aspartate 2 oxoglutarate aminotransferase (R_rxn00260), EC 2.6.1.1
   L-Aspartate + 2-Oxoglutarate ⇌ L-Glutamate + Oxaloacetate  (cytosol)
   Genes: Latilactobacillus_curvatus_ELA214388__testmultiplegenomes.RAST.CDS.248

5. L glutamine D fructose 6 phosphate isomerase deaminating (R_rxn00555), EC 2.6.1.16
   L-Glutamine + D-Fructose 6-phosphate ⇌ L-Glutamate + D-Glucosamine 6-phosphate  (cytosol)
   Genes: Latilactobacillus_curvatus_ELA214388__testmultiplegenomes.RAST.CDS.244

6. L aspartate L glutamine amido ligase AMP forming (R_rxn00416), EC 6.3.5.4
   ATP + H2O + L-Glutamine + L-Aspartate → 2 H+ + Diphosphate + AMP + L-Glutamate + L-Asparagine  (cytosol)
   Genes: Latilactobacillus_curvatus_ELA214388__testmultiplegenomes.RAST.CDS.1552 or Latilactobacillus_curvatus_ELA214388__testmultiplegenomes.RAST.CDS.1023

7. L Asparagine amidohydrolase (R_rxn00342), EC 3.5.1.1, 3.5.1.38
   H2O + L-Asparagine → Ammonium + L-Aspartate  (cytosol)
   Genes: Latilactobacillus_curvatus_ELA214388__testmultiplegenomes.RAST.CDS.1999

8. L aspartate 4 carboxy lyase L alanine forming (R_rxn00279), EC 4.1.1.12
   H+ + L-Aspartate → CO2 + L-Alanine  (cytosol)
   Genes: Latilactobacillus_curvatus_ELA214388__testmultiplegenomes.RAST.CDS.1385

9. L aspartate ammonia ligase AMP forming (R_rxn00340), EC 6.3.1.1, 6.3.5.4
   ATP + Ammonium + L-Aspartate → 2 H+ + Diphosphate + AMP + L-Asparagine  (cytosol)
   Genes: Latilactobacillus_curvatus_ELA214388__testmultiplegenomes.RAST.CDS.1548

10. aspartate racemase (R_rxn00348), EC 5.1.1.13
   L-Aspartate ⇌ D-Aspartate  (cytosol)
   Genes: Latilactobacillus_curvatus_ELA214388__testmultiplegenomes.RAST.CDS.1387

Genes: Latilactobacillus_curvatus_ELA214388__testmultiplegenomes.RAST.CDS.2047, Latilactobacillus_curvatus_ELA214388__testmultiplegenomes.RAST.CDS.279, Latilactobacillus_curvatus_ELA214388__testmultiplegenomes.RAST.CDS.704, Latilactobacillus_curvatus_ELA214388__testmultiplegenomes.RAST.CDS.703, Latilactobacillus_curvatus_ELA214388__testmultiplegenomes.RAST.CDS.248, Latilactobacillus_curvatus_ELA214388__testmultiplegenomes.RAST.CDS.1385, Latilactobacillus_curvatus_ELA214388__testmultiplegenomes.RAST.CDS.1548, Latilactobacillus_curvatus_ELA214388__testmultiplegenomes.RAST.CDS.1999, Latilactobacillus_curvatus_ELA214388__testmultiplegenomes.RAST.CDS.1387, Latilactobacillus_curvatus_ELA214388__testmultiplegenomes.RAST.CDS.1552, Latilactobacillus_curvatus_ELA214388__testmultiplegenomes.RAST.CDS.1023, Latilactobacillus_curvatus_ELA214388__testmultiplegenomes.RAST.CDS.244